Xenobiotics metabolism in Bacillus cereus VD166
Subsystem of AGORA2 Bacillus cereus VD166, a genome-scale metabolic model of Bacillus cereus VD166, version 2.01. It holds 43 reactions and 56 genes.

reaction | equation | compartment | EC | gene rule | PMID
APOR: alcophosphamide:NAD+ oxidoreductase | Aldophosphamide + H+ + NADH <=> Alcophosphamide + NAD+ | cytosol | - | WP_000645267.1 or WP_000438850.1 or WP_001158674.1 or WP_000644512.1 or WP_001214234.1 or IK9_RS02625 or IK9_RS13535 or IK9_RS11720 | -
BDCOR: benzene-1,4-dicarboxylate, NADH:oxygen oxidoreductase | 1,4-Benzenedicarboxylic acid + H+ + NADH + O2 => (3S,4R)-3,4-Dihydroxycyclohexa-1,5-diene-1,4-dicarboxylate + NAD+ | cytosol | - | WP_000947335.1 | -
CBZALDDH: 2-carboxybenzaldehyde dehydrogenase | H2O + NAD+ + o-Formylbenzoic acid <=> 2 H+ + NADH + Phthalate | cytosol | - | WP_000591705.1 or IK9_RS12815 or IK9_RS05530 or WP_000414846.1 | -
CENLL: Cycloeucalenol lyase (cyclopropane-decyclizing) | Cycloeucalenol <=> Obtusifoliol | cytosol | - | WP_000216673.1 | -
CHAOR: Cyclohexylamine:oxygen oxidoreductase (deaminating) | Cyclohexylamine + H2O + O2 => Cyclohexanone + Hydrogen peroxide + Ammonium | cytosol | - | WP_001138533.1 or IK9_RS02325 | -
CHDAH: cyclohexane-1,2-dione acylhydrolase (decyclizing) | 6-Oxohexanoate + H+ <=> Cyclohexan-1,2-dione + H2O | cytosol | - | IK9_RS25150 or WP_000674004.1 | -
CHLAT: Acetyl-CoA:chloramphenicol O3-acetyltransferase | Acetyl-CoA + Chloramphenicol <=> Chloramphenicol 3-acetate + CoA | cytosol | - | WP_001167646.1 or IK9_RS00860 | -
CLPOR: cis-3-Chloro-2-propene-1-ol:NAD+ oxidoreductase | cis-3-Chloro-2-propene-1-ol + NAD+ <=> cis-3-Chloroallyl aldehyde + H+ + NADH | cytosol | - | WP_000438850.1 or WP_001158674.1 or WP_000645267.1 or IK9_RS13535 or IK9_RS11720 or WP_000644512.1 or WP_001214234.1 or IK9_RS02625 | -
CMZNH: Cyromazine hydrolase | Cyclopropylmelamine + H2O + H+ <=> N-Cyclopropylammeline + Ammonium | cytosol | - | IK9_RS02840 | -
CPAMLNH: N-Cyclopropylammeline Hydrolase | N-Cyclopropylammeline + H2O + H+ <=> N-Cyclopropylammelide + Ammonium | cytosol | - | IK9_RS02840 | -
CPALDH: N-Cyclopropylammelide Hydrolase | N-Cyclopropylammelide + H2O + H+ <=> Cyanuric acid + Cyclopropylamine | cytosol | - | IK9_RS02840 | -
CPALDOR: citalopram aldehyde:oxygen oxidoreductase | Citalopram aldehyde + H2O + O2 => Citalopram propionic acid + Hydrogen peroxide + H+ | cytosol | - | WP_000084919.1 | -
CSPRNAH: Cephalosporin-C acetylhdrolase | Cephalosporin C + H2O <=> Acetate + Deacetylcephalosporin C + H+ | cytosol | - | WP_000758855.1 | -
DCAMT: Malonyl-CoA:3,4-dichloroaniline N-malonyltransferase | 3,4-Dichloroaniline + Malonyl-CoA <=> N-(3,4-Dichlorophenyl)-malonamate + CoA | cytosol | - | IK9_RS11385 or IK9_RS07480 or WP_000129192.1 | -
DCMTHCL: Dichloromethane chloride-lyase (chloride-hydrolysing) | Dichloromethane + H2O <=> 2 Hydrochloric Acid + formaldehyde | cytosol | - | IK9_RS18285 or IK9_RS07115 | -
FALDOR: formaldehyde:NAD+ oxidoreductase (mycothiol-formylating) | formaldehyde + Mycothiol + NAD+ <=> H+ + NADH + S-Formylmycothiol | cytosol | - | WP_000591705.1 or IK9_RS05530 or IK9_RS12815 or WP_000414846.1 | -
DHFUAH: 5,6-dihydro-5-fluorouracil amidohydrolase | 5,6-Dihydro-5-fluorouracil + H2O <=> alpha-Fluoro-beta-ureidopropionic acid + H+ | cytosol | - | IK9_RS07675 or IK9_RS29780 or IK9_RS11370 or IK9_RS13685 | -
DOFCAH: 5-deoxy-5-fluorocytidine aminohydrolase | 5-Deoxy-5-fluorocytidine + H2O + H+ <=> 5-Deoxy-5-fluorouridine + Ammonium | cytosol | - | IK9_RS03580 | -
EMCNDMT: S-adenosyl-L-methionine:erythromycin-D 3-O-methyltransferase | S-Adenosyl-L-homocysteine + Erythromycin B + H+ <=> S-Adenosyl-L-methionine + Erythromycin D | cytosol | - | WP_000444381.1 or IK9_RS18235 | -
EMCNMT: S-adenosyl-L-methionine:erythromycin-C 3-O-methyltransferase | S-Adenosyl-L-homocysteine + Erythromycin A + H+ <=> S-Adenosyl-L-methionine + Erythromycin C | cytosol | - | WP_000444381.1 or IK9_RS18235 | -
FDOUPT: ATP:5-fluorodeoxyuridine 5-phosphotransferase | 5-Fluorodeoxyuridine + ATP <=> 5-Fluorodeoxyuridine monophosphate + ADP | cytosol | - | WP_000380500.1 | -
FUMNPRT: 5-fluorouridine monophosphate:diphosphate phospho-alpha-D-ribosyl-transferase | 5-Fluorouracil + H+ + 5-Phospho-alpha-D-ribose 1-diphosphate <=> 5-Fluorouridine monophosphate + Diphosphate | cytosol | - | WP_000879033.1 or IK9_RS24785 | -
GEMPPT: ATP:guanidinoethyyl-methyl-phosphate phosphotransferase | ATP + Guanidinoethyl methyl phosphate <=> ADP + H+ + N-Phosphoguanidinoethyl methyl phosphate | cytosol | - | IK9_RS04565 | -
HBPSSH: 2-hydroxybiphenyl-2-sulfinate sulfohydrolase | H2O + 2-(2-Hydroxyphenyl)benzenesulfinate <=> 2-Hydroxybiphenyl + H+ + Sulfite | cytosol | - | WP_002204717.1 or WP_001044710.1 or IK9_RS04455 | -
HMR_7038: Trichloroethanol:NAD+ Oxidoreductase | Chloral Hydrate + H+ + NADH => Trichloroethanol + H2O + NAD+ | cytosol | 1.1.1.1 | WP_000645267.1 or WP_001158674.1 or WP_000438850.1 or WP_001214234.1 or WP_000644512.1 or IK9_RS02625 or IK9_RS13535 or IK9_RS11720 | -
HMSALDOR: 4-Hydroxymethylsalicylaldehyde: NAD+ Oxidoreductase | 2-Hydroxy-4-hydroxymethyl-benzaldehyde + H2O + NAD+ <=> 4-Hydroxymethylsalicylate + 2 H+ + NADH | cytosol | - | WP_000591705.1 or IK9_RS05530 or IK9_RS12815 or WP_000414846.1 | -
HNALDOR: 1-Hydroxy-2-naphthaldehyde: NAD+ Oxidoreductase | 1-Hydroxy-2-naphthaldehyde + H2O + NAD+ <=> 1-Hydroxy-2-naphthoate + 2 H+ + NADH | cytosol | - | IK9_RS12815 or IK9_RS05530 or WP_000414846.1 or WP_000591705.1 | -
HPTHOOR: 4-hydroxy-5-phenyltetrahydro-1,3-oxazin-2-one:NAD+ oxidoreductase | 4-Hydroxy-5-phenyltetrahydro-1,3-oxazin-2-one + NAD+ <=> 5-Phenyl-1,3-oxazinane-2,4-dione + H+ + NADH | cytosol | - | WP_001214234.1 or WP_000644512.1 or IK9_RS02625 or IK9_RS13535 or IK9_RS11720 or WP_000645267.1 or WP_001158674.1 or WP_000438850.1 | -
IPNE: Isopenicillin N epimerase?è | Isopenicillin N <=> Penicillin N | cytosol | - | WP_000868670.1 or WP_001025560.1 | -
MDOCPPT: ATP:5-methyldeoxycytidine-5-phosphate phosphotransferase | ATP + Deoxy-5-methylcytidylate <=> 5-Methyldeoxycytidine diphosphate + ADP | cytosol | - | WP_001248059.1 or WP_000042668.1 | -
MSALDOR: 3-Methylsalicylaldehyde: NAD+ Oxidoreductase | H2O + 2-Hydroxy-3-methylbenzaldehyde + NAD+ <=> 3-Methylsalicylate + 2 H+ + NADH | cytosol | - | WP_000591705.1 or WP_000414846.1 or IK9_RS05530 or IK9_RS12815 | -
MTPOR: 6-mercaptopurin:oxygen oxidoreductase | Thiopurine + 2 H2O + 2 O2 => 6-Thiourate + 2 Hydrogen peroxide | cytosol | - | WP_000940066.1 | -
NPTHALDOR: 1-Naphthaldehyde: NAD+ Oxidoreductase | 1-Naphthaldehyde + H2O + NAD+ <=> alpha-Naphthoic acid + 2 H+ + NADH | cytosol | - | WP_000414846.1 or IK9_RS12815 or IK9_RS05530 or WP_000591705.1 | -
NPTHLTOR: 2-Naphthaldehyde: NAD+ Oxidoreductase | 2-Naphthaldehyde + H2O + NAD+ <=> beta-Naphthoic acid + 2 H+ + NADH | cytosol | - | WP_000591705.1 or IK9_RS12815 or IK9_RS05530 or WP_000414846.1 | -
PCNH: Penicillin hydrolase | H2O + Penicillin <=> H+ + Penicilloic acid | cytosol | - | IK9_RS29780 or IK9_RS07675 or IK9_RS11370 or IK9_RS13685 | -
PNCLNH: Penicillin G Hydrolase | H2O + Penicillin G => Benzylpenicilloic acid + H+ | cytosol | - | IK9_RS11370 or IK9_RS13685 or IK9_RS07675 or IK9_RS29780 | -
POXNH: Paraoxon Hydrolase | H2O + Paraoxon <=> 4-nitrophenolate + Diethylphosphoric acid + H+ | cytosol | - | IK9_RS17690 or WP_000687396.1 | -
PTHNH: Parathion Hydrolase | H2O + Parathion <=> 4-nitrophenolate + Diethylthiophosphoric acid + H+ | cytosol | - | WP_000687396.1 or IK9_RS17690 | -
PPDMCOR: 2-phenyl-1,3-propanediol monocarbamate:NAD+ oxidoreductase | 2-Phenyl-1,3-propanediol monocarbamate + NAD+ <=> 3-Carbamoyl-2-phenylpropionaldehyde + H+ + NADH | cytosol | - | WP_001158674.1 or WP_000438850.1 or WP_000645267.1 or IK9_RS13535 or IK9_RS11720 or WP_001214234.1 or WP_000644512.1 or IK9_RS02625 | -
SMCNPT: ATP:streptomycin 6-phosphotransferase | ATP + Streptomycin <=> ADP + Streptomycin 6-phosphate | cytosol | - | IK9_RS23490 or IK9_RS23495 | -
TCLPOR: trans-3-Chloro-2-propene-1-ol:NAD+ oxidoreductase | NAD+ + trans-3-Chloro-2-propene-1-ol <=> H+ + NADH + trans-3-Chloroallyl aldehyde | cytosol | - | IK9_RS02625 or WP_000644512.1 or WP_001214234.1 or IK9_RS11720 or IK9_RS13535 or WP_000645267.1 or WP_000438850.1 or WP_001158674.1 | -
TIMNPOR: 6-thioinosine 5-monophosphate:NAD+ oxidoreductase | 6-Thioinosine 5-monophosphate + H2O + NAD+ <=> 6-Thioxanthine 5-monophosphate + H+ + NADH | cytosol | - | WP_000264088.1 | -
VMCNPT: ATP:viomycin O-phosphotransferase | ATP + Viomycin <=> ADP + H+ + O-Phosphoviomycin | cytosol | - | WP_000085779.1 or IK9_RS02970 or WP_000715464.1 or WP_000977679.1 | -

Genes: WP_000645267.1, WP_000438850.1, WP_001158674.1, WP_000644512.1, WP_001214234.1, IK9_RS02625, IK9_RS13535, IK9_RS11720, WP_000947335.1, WP_000591705.1, IK9_RS12815, IK9_RS05530, WP_000414846.1, WP_000216673.1, WP_001138533.1, IK9_RS02325, IK9_RS25150, WP_000674004.1, WP_001167646.1, IK9_RS00860, IK9_RS02840, WP_000084919.1, WP_000758855.1, IK9_RS11385, IK9_RS07480, WP_000129192.1, IK9_RS18285, IK9_RS07115, IK9_RS07675, IK9_RS29780, IK9_RS11370, IK9_RS13685, IK9_RS03580, WP_000444381.1, IK9_RS18235, WP_000380500.1, WP_000879033.1, IK9_RS24785, IK9_RS04565, WP_002204717.1, WP_001044710.1, IK9_RS04455, WP_000868670.1, WP_001025560.1, WP_001248059.1, WP_000042668.1, WP_000940066.1, IK9_RS17690, WP_000687396.1, IK9_RS23490, IK9_RS23495, WP_000264088.1, WP_000085779.1, IK9_RS02970, WP_000715464.1, WP_000977679.1